# Pantothenate and CoA biosynthesis - Mycobacterium intracellulare ATCC 13950
KEGG pathway mia00770
Organism: Mycobacterium intracellulare ATCC 13950 (Prokaryotes > Bacteria > Actinomycetota > Mycobacterium)
The steps and any description are KEGG's general ones. This genome's genes are matched to them by orthology.
Class: Metabolism > Metabolism of cofactors and vitamins

Pantothenate biosynthesis, valine/L-aspartate => pantothenate (module M00119, complete in this genome)
1) L-Valine <=> 3-Methyl-2-oxobutanoic acid. L-Valine + 2-Oxoglutarate <=> 3-Methyl-2-oxobutanoic acid + L-Glutamate (R01214, EC 2.6.1.42). Catalysed by branched-chain amino acid aminotransferase: OCU_22500.
2) 3-Methyl-2-oxobutanoic acid => 2-Dehydropantoate. 5,10-Methylenetetrahydrofolate + 3-Methyl-2-oxobutanoic acid + H2O <=> Tetrahydrofolate + 2-Dehydropantoate (R01226, EC 2.1.2.11). Catalysed by 3-methyl-2-oxobutanoate hydroxymethyltransferase: OCU_22270.
3) 2-Dehydropantoate <=> (R)-Pantoate. (R)-Pantoate + NADP+ <=> 2-Dehydropantoate + NADPH + H+ (R02472, EC 1.1.1.169). Catalysed by 2-dehydropantoate 2-reductase: OCU_32730, OCU_44880.
4) New starting compound: L-Aspartate => beta-Alanine. L-Aspartate <=> beta-Alanine + CO2 (R00489, EC 4.1.1.11). Catalysed by aspartate 1-decarboxylase: OCU_04680.
5) (R)-Pantoate + beta-Alanine => Pantothenate. ATP + (R)-Pantoate + beta-Alanine <=> AMP + Diphosphate + Pantothenate (R02473, EC 6.3.2.1). Catalysed by pantoate--beta-alanine ligase: OCU_04670.

Coenzyme A biosynthesis, pantothenate => CoA (module M00120, complete in this genome)
1) Pantothenate => D-4'-Phosphopantothenate. ATP + Pantothenate <=> ADP + D-4'-Phosphopantothenate (R03018, EC 2.7.1.33). Catalysed by type I pantothenate kinase: OCU_11180; type III pantothenate kinase: OCU_04690.
2) D-4'-Phosphopantothenate => (R)-4'-Phosphopantothenoyl-L-cysteine. CTP + D-4'-Phosphopantothenate + L-Cysteine <=> CMP + Diphosphate + (R)-4'-Phosphopantothenoyl-L-cysteine (R04231, EC 6.3.2.5). Catalysed by phosphopantothenoylcysteine decarboxylase / phosphopantothenate---cysteine ligase: OCU_32200.
3) (R)-4'-Phosphopantothenoyl-L-cysteine => Pantetheine 4'-phosphate. (R)-4'-Phosphopantothenoyl-L-cysteine <=> Pantetheine 4'-phosphate + CO2 (R03269, EC 4.1.1.36). Catalysed by phosphopantothenoylcysteine decarboxylase / phosphopantothenate---cysteine ligase: OCU_32200.
4) Pantetheine 4'-phosphate <=> Dephospho-CoA. ATP + Pantetheine 4'-phosphate <=> Diphosphate + Dephospho-CoA (R03035, EC 2.7.7.3). Catalysed by pantetheine-phosphate adenylyltransferase: OCU_36320.
5) Dephospho-CoA => CoA. ATP + Dephospho-CoA <=> ADP + CoA (R00130, EC 2.7.1.24). Catalysed by dephospho-CoA kinase: OCU_29840.

Further reactions
- 3-Aminopropanal => beta-Alanine. 3-Aminopropanal + NAD+ + H2O <=> beta-Alanine + NADH + H+ (R00904, EC 1.2.1.3). Catalysed by aldehyde dehydrogenase (NAD+): OCU_13910, OCU_06090, OCU_48610, OCU_50240, OCU_49670, OCU_08010, OCU_12460, OCU_33900, OCU_13130, OCU_14740, OCU_08200, OCU_19220, OCU_11780, OCU_17300.
- Pantetheine 4'-phosphate <=> Dephospho-CoA. Dephospho-CoA + H2O <=> Pantetheine 4'-phosphate + AMP (R03036, EC 3.6.1.9). Catalysed by nucleoside triphosphate diphosphatase: OCU_10510.
- CoA + Apo-[acyl-carrier protein] => Acyl-carrier protein + Adenosine 3',5'-bisphosphate. CoA + Apo-[acyl-carrier protein] <=> Adenosine 3',5'-bisphosphate + Acyl-carrier protein (R01625, EC 2.7.8.7). Catalysed by holo-[acyl-carrier protein] synthase: OCU_17380.
- Pyruvate => (S)-2-Acetolactate. (S)-2-Acetolactate + CO2 <=> 2 Pyruvate (R00226, EC 2.2.1.6). Catalysed by acetolactate synthase I/II/III large subunit: OCU_05610, OCU_36750, OCU_36300, OCU_42910, OCU_48430, OCU_50250; acetolactate synthase I/III small subunit: OCU_36740.
- (S)-2-Acetolactate => (R)-2,3-Dihydroxy-3-methylbutanoate. (R)-2,3-Dihydroxy-3-methylbutanoate + NADP+ <=> (S)-2-Acetolactate + NADPH + H+ (R04439, EC 1.1.1.86). Catalysed by ketol-acid reductoisomerase: OCU_36730.
- (R)-2,3-Dihydroxy-3-methylbutanoate => 3-Methyl-2-oxobutanoic acid. (R)-2,3-Dihydroxy-3-methylbutanoate <=> 3-Methyl-2-oxobutanoic acid + H2O (R04441, EC 4.2.1.9). Catalysed by dihydroxy-acid dehydratase: OCU_49020.
- Pantetheine => Pantetheine 4'-phosphate. ATP + Pantetheine <=> ADP + Pantetheine 4'-phosphate (R02971, EC 2.7.1.33). Catalysed by type I pantothenate kinase: OCU_11180; type III pantothenate kinase: OCU_04690.
- N-((R)-Pantothenoyl)-L-cysteine => (R)-4'-Phosphopantothenoyl-L-cysteine. ATP + N-((R)-Pantothenoyl)-L-cysteine <=> ADP + (R)-4'-Phosphopantothenoyl-L-cysteine (R04391, EC 2.7.1.33). Catalysed by type I pantothenate kinase: OCU_11180; type III pantothenate kinase: OCU_04690.

Modules complete in this genome
- Valine/isoleucine biosynthesis, pyruvate => valine / 2-oxobutanoate => isoleucine (M00019)
- Pantothenate biosynthesis, valine/L-aspartate => pantothenate (M00119)
- Coenzyme A biosynthesis, pantothenate => CoA (M00120)
